1224745.3.PATRIC.KEGGprot.bhi (csbl/cdifficile_diet_interactions), a genome-scale metabolic model of an organism or community that the file does not name: subsystems with one or two reactions
The model file names no subsystems; reactions are grouped by the subsystem or pathway that their identifiers have in BiGG, VMH, KEGG or MetaCyc, so a group may be only a fragment of its pathway.
The model names genes by KEGG entries, such as pdc:CDIF630_01900. These are probably homologs, not this organism's own genes.

molybdenum cofactor biosynthesis
- Molybdopterin + ATP <-> 5'-O-{[({[(5aR,8R,9aR)-2-amino-4-oxo-6-sulfanyl-7-sulfido-3,5,5a,8,9a,10-hexahydro-4H-pyrano[3,2-g]pteridin-8-yl]methoxy}phosphinato)oxy]phosphinato}adenosine + PPi in the cytosol. ATP:molybdopterin adenylyltransferase (EC 2.7.7.75), encoded by pdc:CDIF630_01900 or psub:Pelsub_P1356.
- Molybdate + 5'-O-{[({[(5aR,8R,9aR)-2-amino-4-oxo-6-sulfanyl-7-sulfido-3,5,5a,8,9a,10-hexahydro-4H-pyrano[3,2-g]pteridin-8-yl]methoxy}phosphinato)oxy]phosphinato}adenosine + H+ <-> Mo-molybdopterin + AMP + H2O in the cytosol. Adenylyl-Molybdopterin:Molybdate Molybdate Transferase (Amp-Forming) (EC 2.10.1.1), encoded by vsa:VSAL_I1397 or dde:Dde_3228 or cdf:CD630_10810 or lxl:KDY119_02433 or aai:AARI_04680 or iva:Isova_2221.

Metabolism of xenobiotics by cytochrome P450
- Chloral hydrate + NADH + H+ <-> Trichloroethanol + H2O + NAD in the cytosol. Trichloroethanol:NAD+ oxidoreductase (EC 1.1.1.1), encoded by toc:Toce_0214.

Naphthalene degradation
- (2-Naphthyl)methanol + NAD <-> 2-Naphthaldehyde + NADH + H+ in the cytosol. Alcohol:Nad+ Oxidoreductase (EC 1.1.1.1), encoded by toc:Toce_0214 or pdc:CDIF630_03250 or pdc:CDIF630_03291 or cdf:CD630_03340.
- 1-Naphthalenemethanol + NAD <-> 1-Naphthaldehyde + NADH + H+ in the cytosol. 1-Hydroxymethylnaphthalene:Nad+ Oxidoreductase (EC 1.1.1.1), encoded by toc:Toce_0214 or pdc:CDIF630_03250 or pdc:CDIF630_03291 or cdf:CD630_03340.

Retinol metabolism
- Retinol + NAD <-> Retinal + NADH + H+ in the cytosol. Retinol Dehydrogenase (EC 1.1.1.1, 1.1.1.105), encoded by toc:Toce_0214.

trehalose degradation I (low osmolarity)
- H2O + Trehalose 6-phosphate <-> beta-D-Glucose + beta-D-Glucose 6-phosphate in the cytosol. R06113 (EC 3.2.1.122, 3.2.1.93), encoded by cdf:CD630_13380 or cdf:CD630_08640 or cdf:CD630_25090 or cdf:CD630_30910 or cdf:CD630_30600 or elp:P12B_c3817.

S-methyl-5'-thioadenosine degradation III
- H2O + H+ + 5-Methylthioadenosine <-> 5'-Deoxy-5'-methylthioinosine + NH3 in the cytosol. S-Methyl-5'-Thioadenosine Amidohydrolase (EC 3.5.4.31), encoded by abao:BEQ56_08585 or cdf:CD630_20820 or barc:AOA65_0527 or cdf:CD630_27050 or cdf:CD630_20890.

Arachidonic acid metabolism
- 15(S)-HPETE + 2 GSH -> Oxidized glutathione + 15(S)-HETE + H2O in the cytosol. Glutathione: 15-HPETE oxidoreductase (EC 1.11.1.9), encoded by hyh:D3Y59_01250.
- 5(S)-HPETE + 2 GSH -> 5-HETE + H2O + Oxidized glutathione in the cytosol. Glutathione: 5-HPETE oxidoreductase (EC 1.11.1.9), encoded by hyh:D3Y59_01250.

Biosynthesis of 12-, 14- and 16-membered macrolides
- dTDP-L-mycarose + Demethyllactenocin <-> dTDP + Demethylmacrocin in the cytosol. Dtdp-L-Mycarose:Demethyllactenocin 4'-O-Alpha-Mycarosyltransferase (EC 2.4.1.-), encoded by ag:AAD41824.

Fatty acid elongation
- Acetyl-CoA + Butyryl-CoA <-> 3-Oxohexanoyl-CoA + CoA in the cytosol. Acetyl-Coa C-Acyltransferase, Putative / 3-Ketoacyl-Coa Thiolase, Putative (EC 2.3.1.16, 2.3.1.9), encoded by cdf:CD630_29700 or cdc:CD196_2517 or cdf:CD630_10590.
- H2O + Palmitoyl-CoA -> CoA + H+ + Palmitate in the cytosol. Palmitoyl-Coa Deacylase (EC 3.1.2.2, 3.1.2.22), encoded by hhy:Halhy_3688 or rst:ATY39_10555.

acetyl-CoA fermentation to butanoate II
- 3-Hydroxybutanoyl-CoA + NADP <-> NADPH + H+ + Acetoacetyl-CoA in the cytosol. (S)-3-Hydroxybutanoyl-CoA:NADP+ oxidoreductase (EC 1.1.1.157, 1.1.1.36), encoded by cdf:CD630_10580.

superpathway of (Kdo)2-lipid A biosynthesis
- D-Ribulose5-phosphate <-> D-Arabinose5-phosphate in the cytosol. D-Arabinose-5-Phosphate Aldose-Ketose-Isomerase (EC 5.3.1.13), encoded by ncb:C0V82_16690 or pdc:CDIF630_03312 or pdc:CDIF630_03951.

Inositol phosphate metabolism
- scyllo-Inositol + NADP <-> 2-Inosose + NADPH + H+ in the cytosol. scyllo-inositol:NADP+ oxidoreductase (EC 1.1.1.-, 1.1.1.371), encoded by cdc:CD196_2699 or lmn:LM5578_2362.
- (+)-chiro-inositol + NAD <-> (2R,3R,4S,5S,6R)-2,3,4,5,6-pentahydroxycyclohexanone + NADH + H+ in the cytosol. D-Chiro-Inositol:Nad+ Oxidoreductase (EC 1.1.1.18, 1.1.1.369), encoded by phy:AJ81_08215.

Butirosin and neomycin biosynthesis
- FMNH2 + NAD <-> NADH + FMN + H+ in the cytosol. FMNH2:NAD+ oxidoreductase (EC 1.5.1.-, 1.5.1.29, 1.5.1.39), encoded by bay:RBAM_004110 or fpa:FPR_06350.
- NADPH + FMN + H+ <-> NADP + FMNH2 in the cytosol. FMN reductase (EC 1.5.1.-, 1.5.1.29, 1.5.1.38), encoded by bay:RBAM_004110 or vne:CFK40_14795 or fpa:FPR_06350.

pyruvate fermentation to acetate and lactate I
- NAD + CoA + Pyruvate <-> NADH + CO2 + Acetyl-CoA in the cytosol. Pyruvate Dehydrogenase (EC 1.2.1.-, 1.2.1.M10, 1.2.4.1), encoded by cdf:CD630_07230.

superpathway of cytosolic glycolysis (plants), pyruvate dehydrogenase and TCA cycle
- NAD + CoA + 2-Oxoglutarate <-> NADH + CO2 + Succinyl-CoA in the cytosol. 2-Oxoglutarate dehydrogenase complex (EC 1.2.1.M9, 1.2.4.2, 1.8.1.4), encoded by cdf:CD630_07230.

cyanate degradation
- H+ + H2CO3 <-> H2O + CO2 in the cytosol. Carbonic acid hydro-lyase (EC 4.2.1.1), encoded by cdf:CD630_22130 or aza:AZKH_0511.

Steroid degradation
- 1,4-Androstadiene-3,17-dione + NADH + O2 + H+ -> 9alpha-Hydroxyandrosta-1,4-diene-3,17-dione + H2O + NAD in the cytosol. Androsta-1,4-Diene-3,17-Dione,Nadh:Oxygen Oxidoreductase (9Alpha-Hydroxylating) (EC 1.14.13.142), encoded by gmr:GmarT_59890.

Caprolactam degradation
- 2-Oxepanone + H2O -> 6-Hydroxyhexanoate + H+ in the cytosol. epsilon-Caprolactone lactonohydrolase (EC 3.1.1.-, 3.1.1.17), encoded by kphy:AOZ06_24390 or lmoi:VV02_16325.
- N-Cyclohexylformamide + H+ <-> Cyclohexyl isocyanide + H2O in the cytosol. N-cyclohexylformamide hydro-lyase (EC 4.2.1.103), encoded by atp:ATR_0560 or mey:TM49_15320.

Biosynthesis of ansamycins
- Aminofructose 6-phosphate + ribose-5-phosphate <-> Iminoerythrose 4-phosphate + Sedoheptulose7-phosphate in the cytosol. 1-deoxy-1-imino-D-erythrose 4-phosphate synthase (EC 2.2.1.1), encoded by rfa:A3L23_04943 or cdf:CD630_34600 or apv:Apar_0129 or cdf:CD630_23210 or cdf:CD630_23220 or cdf:CD630_34590.

Carbon fixation in photosynthetic organisms
- D-fructose-6-phosphate + Glyceraldehyde3-phosphate <-> D-Erythrose4-phosphate + D-Xylulose5-phosphate in the cytosol. Transketolase, Putative (EC 2.2.1.1), encoded by rfa:A3L23_04943 or cdf:CD630_34600 or apv:Apar_0129 or cdf:CD630_23210 or cdf:CD630_23220 or cdf:CD630_34590.
- Glycerone-phosphate + D-Erythrose4-phosphate <-> Sedoheptulose 1,7-bisphosphate in the cytosol. Sedoheptulose 1,7-Bisphosphate D-Glyceraldehyde-3-Phosphate-Lyase (EC 4.1.2.-, 4.1.2.13), encoded by cdf:CD630_31350 or cdc:CD196_0388.

Ether lipid metabolism
- Plasmenylethanolamine + H2O <-> 2-Acyl-1-(1-alkenyl)-sn-glycero-3-phosphate + H+ + Aminoethanol in the cytosol. R07385 (EC 3.1.4.4), encoded by dex:HWD60_04795.

Phosphonate and phosphinate metabolism
- Ciliatine + Pyruvate <-> L-Alanine + Phosphonoacetaldehyde in the cytosol. (2-Aminoethyl)phosphonate:pyruvate aminotransferase (EC 2.6.1.37), encoded by cdf:CD630_07400.
- Phosphonoacetaldehyde + H2O -> Phosphate + H+ + Acetaldehyde in the cytosol. 2-Phosphonoacetaldehyde phosphonohydrolase (EC 3.11.1.1), encoded by cdc:CD196_2693.

Carotenoid biosynthesis
- Lycopene -> gamma-Carotene in the cytosol. Lycopene Beta-Cyclase (EC 5.5.1.19), encoded by ava:Ava_4521.

glycerol degradation V
- Glycerone + Phosphoenolpyruvate -> Pyruvate + Glycerone-phosphate in the cytosol. Phosphoenolpyruvate:glycerone phosphotransferase (EC 2.7.1.121), encoded by mant:BHD05_11420 or aua:M673_19535.

Tropane, piperidine and pyridine alkaloid biosynthesis
- (E)-Cinnamoyl-CoA + PLCT <-> (R)-Phenyllactyl-CoA + H+ + (E)-Cinnamate in the cytosol. (E)-cinnamoyl-CoA:(R)-phenyllactate CoA-transferase (EC 2.8.3.17), encoded by cby:CLM_3725 or piv:NCTC13079_00074.

N-Glycan biosynthesis
- Dolichyl phosphate + H+ + GDP-mannose <-> Dolichyl phosphate D-mannose + GDP in the cytosol. GDPmannose:dolichyl-phosphate O-beta-D-mannosyltransferase (EC 2.4.1.83), encoded by clg:Calag_0379 or hals:D7D81_14135.

Xylene degradation
- 2-Hydroxy-5-methyl-cis,cis-muconic semialdehyde + H2O -> 2-Hydroxy-cis-hex-2,4-dienoate + Formate + H+ in the cytosol. 2-Hydroxy-5-methyl-cis,cis-muconic-semialdehyde formylhydrolase (EC 3.7.1.9), encoded by pnp:IJ22_48610.

Biosynthesis of vancomycin group antibiotics
- (S)-4-Hydroxymandelate + FMN <-> 4-Hydroxybenzoylformate + FMNH2 in the cytosol. rxn04482, encoded by pdc:CDIF630_01416 or cdc:CD196_2228.

Aminoacyl-tRNA biosynthesis
- Glu-tRNA(Gln) + H2O + ATP + L-Glutamine <-> Gln-tRNA(Gln) + ADP + Phosphate + L-Glutamate + H+ in the cytosol. Glu-Trna(Gln):L-Glutamine Amido-Ligase(Adp-Forming) (EC 6.3.5.7), encoded by meth:MBMB1_0186.

citrate lyase activation
- ATP + Dephospho-CoA <-> 2'-(5''-triphosphoribosyl)-3'-dephospho-CoA + Adenine in the cytosol. Atp:3'-Dephospho-Coa 5-Triphosphoribosyltransferase (EC 2.4.2.52, 2.7.8.25), encoded by auh:AWM75_07060.

Biosynthesis of siderophore group nonribosomal peptides
- Isochorismate + H2O <-> 2,3-Dihydroxy-2,3-dihydrobenzoate + Pyruvate in the cytosol. Isochorismate pyruvate-hydrolase (EC 3.3.2.1), encoded by thp:BG95_01290.

Carbon fixation pathways in prokaryotes
- Corrinoid + H+ + 5-Methyltetrahydrofolate <-> Methylcorrinoid + Tetrahydrofolate in the cytosol. 5-Methyltetrahydrofolate:Corrinoid Co-Methyltransferase (EC 2.1.1.-, 2.1.1.258, 2.3.1.169), encoded by cdf:CD630_07270.

lactose degradation II
- 3-Ketolactose + H2O <-> 3-Keto-beta-D-galactose + beta-D-Glucose in the cytosol. 3-Ketolactose Hydrolase (EC 3.2.1.23), encoded by mbas:ALGA_0699.

nylon-6 oligomer degradation
- N-(6-Aminohexanoyl)-6-aminohexanoate + H2O <-> 2 Epsilcapramine in the cytosol. N-(6-Aminohexanoyl)-6-aminohexanoate amidohydrolase (EC 3.5.1.46), encoded by arr:ARUE_c40930.

Steroid hormone biosynthesis
- Estrone 3-sulfate + H2O -> Estrone + Sulfate + H+ in the cytosol. Estrone 3-sulfate sulfohydrolase (EC 3.1.6.1, 3.1.6.2), encoded by vir:X953_15095.

enterobacterial common antigen biosynthesis
- UDP-N-acetylglucosamine + Undecaprenylphosphate <-> Undecaprenyl diphospho N-acetyl-glucosamine + UMP in the cytosol. Udp-N-Acetyl-D-Glucosamine:Undecaprenyl-Phosphate N-Acetyl-D-Glucosamine Phosphotransferase (EC 2.7.8.33), encoded by pdc:CDIF630_01367.

Synthesis and degradation of ketone bodies
- (R)-3-Hydroxybutanoate + NAD <-> NADH + H+ + Acetoacetate in the cytosol. 3-Hydroxybutanoate:Nad+ Oxidoreductase, Glyoxysome (EC 1.1.1.30), encoded by cdf:CD630_26790.
- H2O + Acetyl-CoA + Acetoacetyl-CoA -> HMG-CoA + CoA + H+ in the cytosol. Acetyl-Coa:Acetoacetyl-Coa C-Acetyltransferase (Thioester-Hydrolysing, Carboxymethyl-Forming) (EC 2.3.3.10, 4.1.3.5), no gene assigned.

Bisphenol degradation
- 4-Hydroxyphenylacetate + H2O <-> Acetate + Quinol in the cytosol. 4-Hydroxyphenylacetate Hydrolase (EC 3.1.1.-, 3.1.1.2), no gene assigned.

iron reduction and absorption
- 2 Fe2+ [extracellular] <-> 2 Fe2+ [cytosol]. RXN-9458.ce, no gene assigned.

ATP biosynthesis
- H2O [extracellular] + ATP [cytosol] + 3 H+ [extracellular] <-> ADP [cytosol] + Phosphate [cytosol] + 4 H+ [cytosol]. Coupling Factors (F0, F1 And Cf1) (EC 3.6.3.14, 7.1.2.2), no gene assigned.

pyoverdine I biosynthesis
- 2 N5-formyl-N5-hydroxy-L-ornithine + 11 ATP + L-Glutamate + L-Lysine + L-Arginine + 2 L-Serine + L-Tyrosine + 2 L-Threonine + L-2,4-Diaminobutyrate <-> ferribactin + H2O + 11 PPi + 11 AMP + 22 H+ in the cytosol. rxn42091_c, no gene assigned.
- 2 N5-formyl-N5-hydroxy-L-ornithine + L-Glutamate + L-Lysine + L-Arginine + 2 L-Serine + L-Tyrosine + 2 L-Threonine + L-2,4-Diaminobutyrate <-> ferribactin + 12 H2O in the cytosol. RXN-11126, no gene assigned.

4-aminophenol degradation
- p-Aminophenol + H2O + H+ <-> NH3 + Quinol in the cytosol. benzene-1,4-diol synthase (EC 3.5.4.-), no gene assigned.

thiazole biosynthesis III (eukaryotes)
- NAD + Glycine + L-Cysteine -> 2-carboxylate-4-methyl-5-beta-(ethyl adenosine 5-diphosphate) thiazole + 3 H2O + L-Alanine + Nicotinamide in the cytosol. Rxnqt-4300.C, no gene assigned.
- H2O + 2-carboxylate-4-methyl-5-beta-(ethyl adenosine 5-diphosphate) thiazole -> CO2 + AMP + H+ + 4-Methyl-5--2-phosphoethyl-thiazole in the cytosol. Rxnqt-4301.C, no gene assigned.

poly(ribitol phosphate) wall teichoic acid biosynthesis I (B. subtilis)
- Undecaprenyl diphospho N-acetyl-glucosamine + UDP-N-acetyl-D-mannosamine <-> N-Acetyl-beta-D-mannosaminyl-1,4-N-acetyl-D- glucosaminyldiphosphoundecaprenol + UDP in the cytosol. Udp-N-Acetyl-D-Mannosamine:N-Acetyl-Beta-D-Glucosaminyldiphosphoundecaprenol Beta-1,4-N-Acetylmannosaminyltransferase (EC 2.4.1.187), no gene assigned.

oleoresin monoterpene volatiles biosynthesis
- Geranyldiphosphate -> (-)-beta-Phellandrene + PPi + H+ in the cytosol. (-)-Beta-Phellandrene Synthase (EC 4.2.3.52), no gene assigned.

L-methionine biosynthesis IV (archaea)
- 2 Reduced-ferredoxins + 3 H+ + H2S + L-Aspartate4-semialdehyde <-> 2 Oxidized-ferredoxins + H2O + Homocysteine in the cytosol. rxn41427_c (EC 2.8.1.m), no gene assigned.

L-lysine biosynthesis I
- Pyruvate + L-Aspartate4-semialdehyde -> Dihydrodipicolinate + 2 H2O + H+ in the cytosol. L-Aspartate-4-Semialdehyde Hydro-Lyase (Adding Pyruvate And Cyclizing) (EC 4.2.1.52), no gene assigned.

rubber biosynthesis
- Isopentenyldiphosphate + Farnesyldiphosphate -> trans,trans,cis-Geranylgeranyl diphosphate + PPi + H+ in the cytosol. Farnesyl Diphosphate:Isopentenyl Diphosphate Farnesyl Cistransferase (EC 2.5.1.-), no gene assigned.

nitrate reduction I (denitrification)
- Nitrite [extracellular] + Nitrate [extracellular] <-> Nitrite [cytosol] + Nitrate [cytosol]. Trans-Rxn0-239.Cp, no gene assigned.

nitrogen fixation I (ferredoxin)
- 16 H2O + 16 ATP + N2 + 8 Reduced-ferredoxins <-> 16 ADP + 16 Phosphate + 2 NH3 + 6 H+ + H2 + 8 Oxidized-ferredoxins in the cytosol. NITROGENASE-RXN (EC 1.18.6.1), no gene assigned.

nitrate reduction V (assimilatory)
- 4 H+ + Nitrite + 3 NADH-P-OR-NOP <-> 2 H2O + NH3 + 3 NAD(P)+ in the cytosol. Nitrite reductase (NAD(P)H) (EC 1.7.1.4), no gene assigned.